Cardiolipin Biosynthesis CL(20:5(5Z,8Z,11Z,14Z,17Z)/20:2(11Z,14Z)/20:4(5Z,8Z,11Z,14Z)/16:1(9Z)) (SMP0247286)

Organism: Homo sapiens
Category: Metabolite Pathway / Metabolic

Description:
Cardiolipin (CL) is an important component of the inner mitochondrial membrane where it constitutes about 20% of the total lipid composition. It is essential for the optimal function of numerous enzymes that are involved in mitochondrial energy metabolism (Wikipedia). Cardiolipin biosynthesis occurs mainly in the mitochondria, but there also exists an alternative synthesis route for CDP-diacylglycerol that takes place in the endoplasmic reticulum. This second route may supplement this pathway. All membrane-localized enzymes are coloured dark green in the image. First, dihydroxyacetone phosphate (or glycerone phosphate) from glycolysis is used by the cytosolic enzyme glycerol-3-phosphate dehydrogenase [NAD(+)] to synthesize sn-glycerol 3-phosphate. Second, the mitochondrial outer membrane enzyme glycerol-3-phosphate acyltransferase esterifies an acyl-group to the sn-1 position of sn-glycerol 3-phosphate to form 1-acyl-sn-glycerol 3-phosphate (lysophosphatidic acid or LPA). Third, the enzyme 1-acyl-sn-glycerol-3-phosphate acyltransferase converts LPA into phosphatidic acid (PA or 1,2-diacyl-sn-glycerol 3-phosphate) by esterifying an acyl-group to the sn-2 position of the glycerol backbone. PA is then transferred to the inner mitochondrial membrane to continue cardiolipin synthesis. Fourth, magnesium-dependent phosphatidate cytidylyltransferase catalyzes the conversion of PA into CDP-diacylglycerol. Fifth, CDP-diacylglycerol--glycerol-3-phosphate 3-phosphatidyltransferase synthesizes phosphatidylglycerophosphate (PGP). Sixth, phosphatidylglycerophosphatase and protein-tyrosine phosphatase dephosphorylates PGP to form phosphatidylglycerol (PG). Last, cardiolipin synthase catalyzes the synthesis of cardiolipin by transferring a phosphatidyl group from a second CDP-diacylglycerol to PG. It requires a divalent metal cation cofactor.

Reactions among these elements:
1. Dihydroxyacetone phosphate + NADH => Glycerol 3-phosphate + NAD; catalysed by Glycerol-3-phosphate dehydrogenase [NAD(+)], cytoplasmic (GPD1)
2. Eicosapentaenoyl-CoA + Glycerol 3-phosphate => Coenzyme A + LysoPA(20:5(5Z,8Z,11Z,14Z,17Z)/0:0); catalysed by Glycerol-3-phosphate acyltransferase (GPAM)

Proteins:
Glycerol-3-phosphate dehydrogenase [NAD(+)], cytoplasmic (GPD1, P21695); 1-Acyl-sn-glycerol-3-phosphate acyltransferase epsilon (AGPAT5, Q9NUQ2); Phosphatidate cytidylyltransferase 2 (CDS2, O95674); CDP-diacylglycerol--glycerol-3-phosphate 3-phosphatidyltransferase, mitochondrial (PGS1, Q32NB8); Phosphatidylglycerophosphatase and protein-tyrosine phosphatase 1 (PTPMT1, Q8WUK0); Cardiolipin synthase (CRLS1, Q9UJA2); Glycerol-3-phosphate acyltransferase

Genes in the diagram:
GPAM

Metabolites:
CDP-DG(20:4(5Z,8Z,11Z,14Z)/16:1(9Z)); Coenzyme A; Cytidine monophosphate; Cytidine triphosphate; Dihydroxyacetone phosphate; Eicosadienoyl-CoA; Eicosapentaenoyl-CoA; Glycerol 3-phosphate; Hydrogen Ion; LysoPA(20:5(5Z,8Z,11Z,14Z,17Z)/0:0); NAD; NADH; PA(20:5(5Z,8Z,11Z,14Z,17Z)/20:2(11Z,14Z)); PG(16:0/16:0); Phosphate; Pyrophosphate; Water

References:
PMID 16678169, PMID 21173190, PMID 22409430, PMID 18238778, PMID 16460752, PMID 24549054, PMID 7772607, PMID 14702039, PMID 17974005